One subsystem of AGORA2 Streptococcus agalactiae GB00891, a genome-scale metabolic model of Streptococcus agalactiae GB00891, version 2.01: 10 reactions and 17 genes.

1. tRNA uracil 4-sulfurtransferase
   Adenylyl-[ThiS protein] + S-sulfanylcysteine-[IscS protein] + NADPH <-> AMP + HS-[IscS protein] + NADP+ + Thiocarboxy-[ThiS protein]  (cytosol)
   Genes: 1154938.3.1192_21.peg

2. thiazole phosphate synthesis
   ATP + L-cysteine + 1-deoxy-D-xylulose 5-phosphate + L-tyrosine -> 4-Hydroxy-benzyl alcohol + 4-Methyl-5-(2-phosphoethyl)-thiazole + L-alanine + AMP + CO2 + H2O + H+ + Diphosphate  (cytosol)
   Genes: unknown genes and (SAG0347_RS112160 or WP_000173347.1 or WP_000863502.1 or WP_000639603.1) and unknown gene
   MetaNetX MNXR69971

3. thiamine-phosphate diphosphorylase, EC 2.5.1.3
   2-Methyl-4-amino-5-hydroxymethylpyrimidine diphosphate + 4-Methyl-5-(2-phosphoethyl)-thiazole + H+ -> Diphosphate + Thiamin monophosphate  (cytosol)
   Genes: SAG0347_RS114450
   MetaNetX MNXR55960

4. thiamine-phosphate kinase, EC 2.7.4.16
   ATP + Thiamin monophosphate -> ADP + Thiamine diphosphate  (cytosol)
   Genes: SAG0347_RS114945 or WP_000241524.1

5. Thiamine-phosphate diphosphorylase
   2-Methyl-4-amino-5-hydroxymethylpyrimidine diphosphate + 4-Methyl-5-[2-(phosphonooxy)ethyl]-1,3-thiazole-2-carboxylate + 2 H+ <-> CO2 + Diphosphate + Thiamin monophosphate  (cytosol)
   Genes: 1154938.3.1250_5.peg

6. Thiamin Pyrophosphokinase (Ec 2.7.6.2)
   ATP + Thiamin -> AMP + H+ + Thiamine diphosphate  (cytosol)
   Genes: SAG0347_RS116780
   KEGG R00619; MetaNetX MNXR104886

7. thiaminase, EC 3.5.99.2
   H2O + Thiamin -> 4-Amino-5-hydroxymethyl-2-methylpyrimidine + 4-Methyl-5-(2-hydroxyethyl)-thiazole + H+  (cytosol)
   Genes: SAG0347_RS0110620 or (WP_001263964.1 or SAG0347_RS114250)
   MetaNetX MNXR5106

8. hydroxymethylpyrimidine kinase (ATP), EC 2.7.1.49
   4-Amino-5-hydroxymethyl-2-methylpyrimidine + ATP -> 4-Amino-2-methyl-5-phosphomethylpyrimidine + ADP + H+  (cytosol)
   Genes: SAG0347_RS114440
   MetaNetX MNXR2985

9. phosphomethylpyrimidine kinase, EC 2.7.4.7
   4-Amino-2-methyl-5-phosphomethylpyrimidine + ATP -> 2-Methyl-4-amino-5-hydroxymethylpyrimidine diphosphate + ADP  (cytosol)
   Genes: 1154938.3.1252_18.peg
   MetaNetX MNXR69768

10. hydroxyethylthiazole kinase, EC 2.7.1.50
   4-Methyl-5-(2-hydroxyethyl)-thiazole + ATP -> 4-Methyl-5-(2-phosphoethyl)-thiazole + ADP + H+  (cytosol)
   Genes: SAG0347_RS114445 or WP_000280416.1
   MetaNetX MNXR2946

Subsystem: Thiamine metabolism